C5-Branched dibasic acid metabolism - Candidatus Portiera aleyrodidarum AF-CAI
KEGG pathway pli00660
Organism: Candidatus Portiera aleyrodidarum AF-CAI (Prokaryotes > Bacteria > other Gammaproteobacteria > Portiera)
Genes are placed on KEGG's reference pathway by orthology. The organism may not use every step.
Class: Metabolism > Carbohydrate metabolism

Isoleucine biosynthesis, pyruvate => 2-oxobutanoate (module M00535, partly present)
1. Pyruvate => (R)-2-Methylmalate. Reaction R07399. No gene is listed for this step.
2. (R)-2-Methylmalate <=> 2-Methylmaleate. (R)-2-Methylmalate <=> 2-Methylmaleate + H2O (R03896, EC 4.2.1.35). Catalysed by 3-isopropylmalate/(R)-2-methylmalate dehydratase large subunit: leuC (PLF_045); 3-isopropylmalate/(R)-2-methylmalate dehydratase small subunit: leuD (PLF_046).
3. 2-Methylmaleate <=> D-erythro-3-Methylmalate. 2-Methylmaleate + H2O <=> D-erythro-3-Methylmalate (R03898, EC 4.2.1.35). Catalysed by 3-isopropylmalate/(R)-2-methylmalate dehydratase large subunit: leuC; 3-isopropylmalate/(R)-2-methylmalate dehydratase small subunit: leuD.
4. D-erythro-3-Methylmalate <=> 2-Oxobutanoate. 2-Oxobutanoate + CO2 + NADH + H+ <=> D-erythro-3-Methylmalate + NAD+ (R00994, EC 1.1.1.85). Catalysed by 3-isopropylmalate dehydrogenase: leuB (PLF_047).

Further reactions
* Pyruvate => (S)-2-Acetolactate. (S)-2-Acetolactate + CO2 <=> 2 Pyruvate (R00226, EC 2.2.1.6). Catalysed by acetolactate synthase I/II/III large subunit: ilvI (PLF_101); acetolactate synthase I/III small subunit: ilvH (PLF_100).
